Carbohydrates and related molecules in Lactobacillus helveticus CAUH18
Subsystem of EMBL GEMs Lactobacillus helveticus CAUH18, a genome-scale metabolic model of Lactobacillus helveticus CAUH18. It holds 9 reactions and 7 genes.
The model file names no subsystems; reactions are grouped by the subsystem or pathway that their identifiers have in BiGG, VMH, KEGG or MetaCyc, so a group may be only a fragment of its pathway.

reaction | equation | compartment | EC | gene rule | PMID
ARABRr: Arabinose reductase | L-Arabinose + H+ + NADPH <-> NADP+ + L Arabinitol | cytosol | 1.1.1.2, 1.1.1.21 | WP_054607128.1 | -
BG_CELLB: Beta glucosidase  cellobiose | H2O + Cellobiose -> 2 D-Glucose | extracellular space | 3.2.1.21, 3.2.1.74 | WP_014563776.1 | -
BG_MADG: Beta glucosidase  methyl alpha D glucoside | H2O + Alpha Methyl D glucoside -> D-Glucose + Methanol | extracellular space | 3.2.1.21 | WP_014563776.1 | -
BG_MBDG: Beta glucosidase | H2O + Beta Methylglucoside -> D-Glucose + Methanol | extracellular space | 3.2.1.21 | WP_014563776.1 | -
GLXCBL: Glyoxalate carboligase | 2 Glyoxylate + H+ -> CO2 + 2 Hydroxy 3 oxopropanoate | cytosol | 4.1.1.47 | WP_023060623.1 | -
HOXPRx: 2 hydroxy 3 oxopropionate reductase  NAD | (R)-Glycerate + NAD+ <-> H+ + NADH + 2 Hydroxy 3 oxopropanoate | cytosol | 1.1.1, 1.1.1.60 | WP_014563547.1 | -
MLTG6: Maltodextrin glucosidase  dextrin | 2 H2O + Dextrin -> 2 D-Glucose | cytosol | - | WP_054607635.1 | -
PGMT_B: B phosphoglucomutase | Beta D glucose 6 phosphate <-> Beta D Glucose 1 phosphate | cytosol | 5.4.2.6 | pgmB [WP_003630508_1] | -
S6PG: Salicin 6 phosphate glucohydrolase | H2O + Salicin 6-phosphate -> D-Glucose 6-phosphate + 2 Hydroxymethyl phenol | cytosol | 3.2.1.86 | WP_054607427.1 | -